# Protein processing in endoplasmic reticulum - Aeromonas sp. ASNIH3
KEGG pathway aea04141
Organism: Aeromonas sp. ASNIH3 (Prokaryotes > Bacteria > other Gammaproteobacteria > Aeromonas)
Projected from a reference pathway through KEGG orthologs, so not all of it need apply to this organism.
Class: Genetic Information Processing > Folding, sorting and degradation

Genes:
C2U39_09030: molecular chaperone HtpG [K04079]
C2U39_06040: Hsp20/alpha crystallin family protein [K13993]
C2U39_14845: heat-shock protein Hsp20 [K13993]
